Pyruvate metabolism in an organism or community that the file does not name
Subsystem of bin31.fa_assembly.RAST.mdl (vicru93/Community-scale-metabolic-modelling-in-AD), a genome-scale metabolic model of an organism or community that the file does not name. It holds 7 reactions and 13 genes.
The model file names no subsystems; reactions are grouped by the subsystem or pathway that their identifiers have in BiGG, VMH, KEGG or MetaCyc, so a group may be only a fragment of its pathway.

reaction | equation | compartment | EC | gene rule | PMID
rxn00227_c0: Acetyl phosphate phosphohydrolase | H2O + Acetylphosphate → Phosphate + Acetate + H+ | cytosol | 3.6.1.7 | bin31.fa_assembly.RAST.CDS.1095 | -
rxn01241_c0: Dihydrolipoamide:NAD+ oxidoreductase | NAD + Dihydrolipoamide ⇌ NADH + H+ + Lipoamide | cytosol | 1.8.1.4 | bin31.fa_assembly.RAST.CDS.44_mRNA and bin31.fa_assembly.RAST.CDS.44 | -
rxn01274_c0: (R)-S-Lactoylglutathione hydrolase | H2O + (R)-S-Lactoylglutathione → GSH + H+ + D-Lactate | cytosol | 3.1.2.6 | bin31.fa_assembly.RAST.CDS.1100_mRNA and bin31.fa_assembly.RAST.CDS.291_mRNA and bin31.fa_assembly.RAST.CDS.1100 and bin31.fa_assembly.RAST.CDS.291 | -
rxn01057_c0: lactate racemase | D-Lactate → L-Lactate | cytosol | 5.1.2.1 | - | -
rxn00935_c0: (S)-Malate:(acceptor) oxidoreductase | FAD + H+ + L-Malate → FADH2 + Oxaloacetate | cytosol | 1.1.5.4 | - | -
rxn00162_c0: oxaloacetate carboxy-lyase (pyruvate-forming) | Oxaloacetate + H+ → CO2 + Pyruvate | cytosol | 4.1.1.112, 1.1.1.38, 1.1.1.40, 4.1.1.3 | bin31.fa_assembly.RAST.CDS.1737 and bin31.fa_assembly.RAST.CDS.1737_mRNA | -
rxn00147_c0: ATP:pyruvate,water phosphotransferase | H2O + ATP + Pyruvate → Phosphate + AMP + Phosphoenolpyruvate + 3 H+ | cytosol | 2.7.9.2 | bin31.fa_assembly.RAST.CDS.2260 and bin31.fa_assembly.RAST.CDS.487 and bin31.fa_assembly.RAST.CDS.487_mRNA and bin31.fa_assembly.RAST.CDS.2260_mRNA | -

Genes: bin31.fa_assembly.RAST.CDS.2260, bin31.fa_assembly.RAST.CDS.487, bin31.fa_assembly.RAST.CDS.487_mRNA, bin31.fa_assembly.RAST.CDS.2260_mRNA, bin31.fa_assembly.RAST.CDS.1737, bin31.fa_assembly.RAST.CDS.1737_mRNA, bin31.fa_assembly.RAST.CDS.1095, bin31.fa_assembly.RAST.CDS.44_mRNA, bin31.fa_assembly.RAST.CDS.44, bin31.fa_assembly.RAST.CDS.1100_mRNA, bin31.fa_assembly.RAST.CDS.291_mRNA, bin31.fa_assembly.RAST.CDS.1100, bin31.fa_assembly.RAST.CDS.291